One subsystem of Generated by homology with MetaCyc database (JunGeng/Microbiota-D3), a genome-scale metabolic model of Clostridiales bacterium: 3 reactions and 4 genes.

reaction | equation | compartment | EC | gene rule | PMID
L-fucose mutarotase | alpha-L-fucopyranose ⇌ beta-L-fucopyranose | system | 5.1.3.29 | WP_008722230.1 | -
L-fuculose-phosphate aldolase;L-fuculose-1-phosphate aldolase | L-fuculose 1-phosphate → glycerone phosphate + (S)-lactaldehyde | system | 4.1.2.17 | WP_008716082.1 or WP_008722229.1 | -
L-fucose isomerase | alpha-L-fucopyranose ⇌ L-fuculose | system | 5.3.1.25 | WP_008722226.1 | -

Subsystem: fucose degradation